D-galactosamine and N-acetyl-D-galactosamine degradation in an organism or community that the file does not name
Subsystem of filtered-Reactions.tbl (DriesClose/Validation-PaRMMoSaHN), a genome-scale metabolic model of an organism or community that the file does not name. It holds 3 reactions and 2 genes.

reaction | equation | compartment | EC | gene rule | PMID
rxn00787_c0: D-tagatose 1,6-bisphosphate D-glyceraldehyde-3-phosphate-lyase (glycerone-phosphate-forming) | D-Tagatose 1,6-biphosphate ⇌ Glycerone-phosphate + Glyceraldehyde3-phosphate | cytosol | 4.1.2.40 | KDHFCO_11230 | -
rxn01484_c0: N-Acetyl-D-glucosamine-6-phosphate amidohydrolase | H2O + N-Acetyl-D-glucosamine 6-phosphate → Acetate + D-Glucosamine phosphate | cytosol | 3.5.1.25, 3.5.1.80 | KDHFCO_05855 | -
rxn03504_c0: N-Acetyl-D-galactosamine 6-phosphate amidohydrolase | H2O + N-Acetyl-D-galactosamine 6-phosphate ⇌ Acetate + D-Galactosamine 6-phosphate | cytosol | 3.5.1.25, 3.5.1.80 | KDHFCO_05855 | -

Genes: KDHFCO_11230, KDHFCO_05855